One subsystem of filtered-Reactions.tbl (DriesClose/Validation-PaRMMoSaHN), a genome-scale metabolic model of an organism or community that the file does not name: 4 reactions and 4 genes.

reaction | equation | compartment | EC | gene rule | PMID
N2-Acetyl-L-ornithine:2-oxoglutarate aminotransferase | 2-Oxoglutarate + N-Acetylornithine <=> L-Glutamate + 2-Acetamido-5-oxopentanoate | cytosol | 2.6.1.11, 2.6.1.69 | EABAIN_04320 | -
Acetyl-CoA:L-glutamate N-acetyltransferase | L-Glutamate + Acetyl-CoA => H+ + CoA + N-Acetyl-L-glutamate | cytosol | 2.3.1.1 | EABAIN_04315 | -
ATP:N-acetyl-L-glutamate 5-phosphotransferase | ATP + N-Acetyl-L-glutamate <=> ADP + n-acetylglutamyl-phosphate | cytosol | 2.7.2.8 | EABAIN_04325 | -
N-acetyl-L-glutamate-5-semialdehyde:NADP+ 5-oxidoreductase (phosphrylating) | Phosphate + NADP + 2-Acetamido-5-oxopentanoate <=> H+ + NADPH + n-acetylglutamyl-phosphate | cytosol | 1.2.1.38 | EABAIN_04310 | -

Subsystem: L-ornithine biosynthesis I